# Pyruvate metabolism - Agrobacterium pusense IRBG74
KEGG pathway rir00620
Organism: Agrobacterium pusense IRBG74 (Prokaryotes > Bacteria > Alphaproteobacteria > Agrobacterium)
The steps and any description are KEGG's general ones. This genome's genes are matched to them by orthology.
Class: Metabolism > Carbohydrate metabolism

## Pyruvate oxidation, pyruvate => acetyl-CoA (module M00307, complete in this genome)
1) Pyruvate + Thiamin diphosphate => 2-(alpha-Hydroxyethyl)thiamine diphosphate. Pyruvate + Thiamin diphosphate <=> 2-(alpha-Hydroxyethyl)thiamine diphosphate + CO2 (R00014, EC 1.2.4.1). Catalysed by pyruvate dehydrogenase E1 component subunit alpha: pdhA (BN877_I1388); pyruvate dehydrogenase E1 component subunit beta: pdhB (BN877_I1389); pyruvate dehydrogenase E1 component: BN877_p0352.
2) 2-(alpha-Hydroxyethyl)thiamine diphosphate + Enzyme N6-(lipoyl)lysine <=> [Dihydrolipoyllysine-residue acetyltransferase] S-acetyldihydrolipoyllysine + Thiamin diphosphate (R03270, EC 1.2.4.1). Catalysed by pyruvate dehydrogenase E1 component subunit alpha: pdhA; pyruvate dehydrogenase E1 component subunit beta: pdhB; pyruvate dehydrogenase E1 component: BN877_p0352.
3) [Dihydrolipoyllysine-residue acetyltransferase] S-acetyldihydrolipoyllysine <=> Acetyl-CoA + Enzyme N6-(dihydrolipoyl)lysine. Acetyl-CoA + Enzyme N6-(dihydrolipoyl)lysine <=> CoA + [Dihydrolipoyllysine-residue acetyltransferase] S-acetyldihydrolipoyllysine (R02569, EC 2.3.1.12). Catalysed by pyruvate dehydrogenase E2 component (dihydrolipoyllysine-residue acetyltransferase): pdhC (BN877_I1390).
Alternative to steps 1-3: Pyruvate => Acetyl-CoA. Pyruvate + CoA + NAD+ <=> Acetyl-CoA + CO2 + NADH + H+ (R00209, EC 1.2.1.104). Catalysed by pyruvate dehydrogenase E1 component subunit alpha: pdhA; pyruvate dehydrogenase E1 component subunit beta: pdhB; pyruvate dehydrogenase E1 component: BN877_p0352; dihydrolipoyl dehydrogenase: lpdA1 (BN877_I1392), lpdA2 (BN877_I2717); pyruvate dehydrogenase E2 component (dihydrolipoyllysine-residue acetyltransferase): pdhC.
4) Enzyme N6-(dihydrolipoyl)lysine <=> Enzyme N6-(lipoyl)lysine. Enzyme N6-(dihydrolipoyl)lysine + NAD+ <=> Enzyme N6-(lipoyl)lysine + NADH + H+ (R07618, EC 1.8.1.4). Catalysed by dihydrolipoyl dehydrogenase: lpdA1, lpdA2.

## CAM (Crassulacean acid metabolism), light (module M00169, complete in this genome)
1) (S)-Malate <=> Pyruvate + CO2. (S)-Malate + NADP+ <=> Pyruvate + CO2 + NADPH + H+ (R00216, EC 1.1.1.40). Catalysed by malate dehydrogenase (oxaloacetate-decarboxylating)(NADP+): dme (BN877_I1612), tme (BN877_II1477).
2) Pyruvate <=> Phosphoenolpyruvate. ATP + Pyruvate + Orthophosphate <=> AMP + Phosphoenolpyruvate + Diphosphate (R00206, EC 2.7.9.1). Catalysed by pyruvate, orthophosphate dikinase: ppdK (BN877_I0781).

## Further reactions
Oxaloacetate <=> (S)-Malate. (S)-Malate + NAD+ <=> Oxaloacetate + NADH + H+ (R00342, EC 1.1.1.37). Catalysed by malate dehydrogenase: mdh (BN877_I2724).
Phosphoenolpyruvate => Pyruvate. ATP + Pyruvate <=> ADP + Phosphoenolpyruvate (R00200, EC 2.7.1.40). Catalysed by pyruvate kinase: pyk (BN877_II0714).
Acetate <=> Acetyl adenylate. ATP + Acetate <=> Diphosphate + Acetyl adenylate (R00316, EC 6.2.1.1). Catalysed by acetyl-CoA synthetase: acsA1 (BN877_I2829), acsA3 (BN877_p0237).
Acetyl adenylate <=> Acetyl-CoA. Acetyl adenylate + CoA <=> AMP + Acetyl-CoA (R00236, EC 6.2.1.1). Catalysed by acetyl-CoA synthetase: acsA1, acsA3.
Acetyl-CoA => Acetoacetyl-CoA. 2 Acetyl-CoA <=> CoA + Acetoacetyl-CoA (R00238, EC 2.3.1.9). Catalysed by acetyl-CoA C-acetyltransferase: BN877_I0479, BN877_I2618, phbA (BN877_I2854).
Acetyl-CoA => (S)-Malate. (S)-Malate + CoA <=> Acetyl-CoA + H2O + Glyoxylate (R00472, EC 2.3.3.9). Catalysed by malate synthase: glcB (BN877_I0050).
Pyruvate => Oxaloacetate. ATP + Pyruvate + HCO3- <=> ADP + Orthophosphate + Oxaloacetate (R00344, EC 6.4.1.1). Catalysed by pyruvate carboxylase: pyc (BN877_I2811).
Pyruvate => Acetate. Pyruvate + Ubiquinone + H2O <=> Acetate + Ubiquinol + CO2 (R03145, EC 1.2.5.1). Catalysed by pyruvate dehydrogenase (quinone): BN877_II1363.
Acetate <=> Acetyl-CoA. Succinyl-CoA + Acetate <=> Acetyl-CoA + Succinate (R10343, EC 2.8.3.18). Catalysed by succinyl-CoA:acetate CoA-transferase: BN877_I0400.
Acetyl-CoA => Malonyl-CoA. ATP + Acetyl-CoA + HCO3- <=> ADP + Orthophosphate + Malonyl-CoA (R00742, EC 6.4.1.2). Catalysed by acetyl-CoA carboxylase, biotin carboxylase subunit: accC1 (BN877_I1310), accC2 (BN877_II1313); acetyl-CoA carboxylase carboxyl transferase subunit alpha: accA (BN877_II0635); acetyl-CoA carboxylase carboxyl transferase subunit beta: accD (BN877_I0021); acetyl-CoA carboxylase biotin carboxyl carrier protein: accB1 (BN877_I1311), accB2 (BN877_II1312); acetyl-CoA/propionyl-CoA/long-chain acyl-CoA carboxylase, biotin carboxylase, biotin carboxyl carrier protein: bccA (BN877_II0986).
Acetyl-CoA <=> Acetate. Acetyl-CoA + Propanoate <=> Acetate + Propanoyl-CoA (R00928, EC 2.8.3.1). Catalysed by propionate CoA-transferase: BN877_p0419.
Acetyl-CoA => alpha-Isopropylmalate. alpha-Isopropylmalate + CoA <=> Acetyl-CoA + 3-Methyl-2-oxobutanoic acid + H2O (R01213, EC 2.3.3.13). Catalysed by 2-isopropylmalate synthase: leuA (BN877_I2345), BN877_II0808.
(R)-Lactate => Pyruvate. (R)-Lactate + 2 Ferricytochrome c <=> Pyruvate + 2 Ferrocytochrome c + 2 H+ (R00197, EC 1.1.2.4). Catalysed by D-lactate dehydrogenase (cytochrome): BN877_I2130, BN877_II0364.
(R)-Lactate <=> Pyruvate. (R)-Lactate + NAD+ <=> Pyruvate + NADH + H+ (R00704, EC 1.1.1.28). Catalysed by D-lactate dehydrogenase: ldhA (BN877_II1033).
Oxaloacetate <=> Phosphoenolpyruvate. ATP + Oxaloacetate <=> ADP + Phosphoenolpyruvate + CO2 (R00341, EC 4.1.1.49). Catalysed by phosphoenolpyruvate carboxykinase (ATP): pckA (BN877_I0036).
Phosphoenolpyruvate => Pyruvate. Nucleoside triphosphate + Pyruvate <=> NDP + Phosphoenolpyruvate (R02320, EC 2.7.1.40). Catalysed by pyruvate kinase: pyk.
(S)-Malate <=> Fumarate. (S)-Malate <=> Fumarate + H2O (R01082, EC 4.2.1.2). Catalysed by fumarate hydratase, class II: fumC (BN877_I1584).
(S)-Malate <=> Oxaloacetate. (S)-Malate + FAD <=> Oxaloacetate + FADH2 (R01257, EC 1.1.5.4). Catalysed by malate dehydrogenase (quinone): mqo (BN877_I0790).
(S)-Lactate => Pyruvate. (S)-Lactate + 2 Ferricytochrome c <=> Pyruvate + 2 Ferrocytochrome c + 2 H+ (R00196, EC 1.1.2.3). Catalysed by L-lactate dehydrogenase (cytochrome): BN877_I2403, lldA (BN877_II1032), BN877_p0640.
Ethanol <=> Acetaldehyde. Ethanol + NADP+ <=> Acetaldehyde + NADPH + H+ (R00746, EC 1.1.1.2). Catalysed by alcohol dehydrogenase (NADP+): BN877_I2099, BN877_I1527.
Acetaldehyde <=> Acetate. Acetaldehyde + NAD+ + H2O <=> Acetate + NADH + H+ (R00710, EC 1.2.1.3). Catalysed by aldehyde dehydrogenase (NAD+): BN877_II1411, BN877_II1903.
Acetaldehyde <=> Acetate. Acetaldehyde + NADP+ + H2O <=> Acetate + NADPH + H+ (R00711, EC 1.2.1.-). Catalysed by aldehyde dehydrogenase: aldB (BN877_I2299).
Ethanol <=> Acetaldehyde. Ethanol + NAD+ <=> Acetaldehyde + NADH + H+ (R00754, EC 1.1.1.1). Catalysed by alcohol dehydrogenase: BN877_I2219; S-(hydroxymethyl)glutathione dehydrogenase / alcohol dehydrogenase: adhC (BN877_I1633); alcohol dehydrogenase, propanol-preferring: adhA (BN877_I0596).
(R)-S-Lactoylglutathione => (R)-Lactate. (R)-S-Lactoylglutathione + H2O <=> Glutathione + (R)-Lactate (R01736, EC 3.1.2.6). Catalysed by hydroxyacylglutathione hydrolase: BN877_II0619, BN877_I2274.
(R)-Lactaldehyde <=> Methylglyoxal. (R)-Lactaldehyde + NAD+ <=> Methylglyoxal + NADH + H+ (R02527, EC 1.1.1.79). Catalysed by glyoxylate/hydroxypyruvate reductase: BN877_II1176, BN877_II1413.
(R)-S-Lactoylglutathione <=> Methylglyoxal. (R)-S-Lactoylglutathione <=> Glutathione + Methylglyoxal (R02530, EC 4.4.1.5). Catalysed by lactoylglutathione lyase: gloA (BN877_I1815), BN877_I2533.

## Compounds on the reference map, across all species
Pyruvate; Acetyl-CoA; Acetate; Oxaloacetate; Succinate; Formate; Thiamin diphosphate; Phosphoenolpyruvate; Malonyl-CoA; Acetaldehyde; Fumarate; (S)-Malate; (S)-Lactate; Acetyl phosphate; (R)-Lactate; Acetoacetyl-CoA; (S)-Lactaldehyde; Ethanol; Methylglyoxal; (R)-Lactaldehyde; (R)-2-Hydroxybutane-1,2,4-tricarboxylate; (R)-2-Ethylmalate; alpha-Isopropylmalate; Acetylenedicarboxylate; (R)-S-Lactoylglutathione; 2-Hydroxyethylenedicarboxylate; 2-(alpha-Hydroxyethyl)thiamine diphosphate; Acetyl adenylate; 2-Propylmalate; Enzyme N6-(lipoyl)lysine; Enzyme N6-(dihydrolipoyl)lysine; [Dihydrolipoyllysine-residue acetyltransferase] S-acetyldihydrolipoyllysine

## Modules complete in this genome
Pyruvate oxidation, pyruvate => acetyl-CoA (M00307)
CAM (Crassulacean acid metabolism), light (M00169)

## Related pathways
Glycolysis / Gluconeogenesis; Citrate cycle (TCA cycle); Fatty acid biosynthesis; Alanine, aspartate and glutamate metabolism; Glycine, serine and threonine metabolism; Valine, leucine and isoleucine biosynthesis; Lysine biosynthesis; Glyoxylate and dicarboxylate metabolism; Propanoate metabolism; Butanoate metabolism; Nicotinate and nicotinamide metabolism
